Transport in an organism or community that the file does not name (part 77 of 103)
Subsystem of modelKMX_Insulin (edkerk/pcSecYeastSpecies), a genome-scale metabolic model of an organism or community that the file does not name. It holds 21468 reactions and 269 genes.
The model file names no subsystems; reactions are grouped by the subsystem or pathway that their identifiers have in BiGG, VMH, KEGG or MetaCyc, so a group may be only a fragment of its pathway.

reaction | equation | compartment | EC | gene rule | PMID
KLMA_50194_M9_ER demanosylation_s_ERAD3A_sec_Mns1p_complex | H2O[endoplasmic reticulum] + KLMA_50194_M9_misf_G1 [endoplasmic reticulum] → D-mannose [endoplasmic reticulum] + KLMA_50194_M9_misf_G2 [endoplasmic reticulum] | several | - | - | -
KLMA_50194_M9_ERNG_FL_NG_Htm1p_Pdi1P complex ER demanosylation | H2O[endoplasmic reticulum] + KLMA_50194_M9_misf_G2 [endoplasmic reticulum] → D-mannose [endoplasmic reticulum] + KLMA_50194_M9_misf_G3 [endoplasmic reticulum] | several | - | - | -
KLMA 50194 M9 cycle accumulation sec acc kar2p complex | 40 H2O[endoplasmic reticulum] + 40 ATP [endoplasmic reticulum] + KLMA_50194_M9_misf2 [endoplasmic reticulum] → 40 H+[endoplasmic reticulum] + 40 phosphate [endoplasmic reticulum] + 40 ADP [endoplasmic reticulum] + KLMA_50194_M9_misfolding_acc [endoplasmic reticulum] | several | - | - | -
KLMA 70068 cycle accumulation sec acc kar2p complex | 20 H2O[endoplasmic reticulum] + 20 ATP [endoplasmic reticulum] + KLMA_70068_misf2 [endoplasmic reticulum] → 20 H+[endoplasmic reticulum] + 20 phosphate [endoplasmic reticulum] + 20 ADP [endoplasmic reticulum] + KLMA_70068_misfolding_acc [endoplasmic reticulum] | several | - | - | -
Insulin_DSB_PDI_BIP_NEFS_complex Formation of folding complex with Kar2ATP and disulfide bond formation | 3.6 H2O[endoplasmic reticulum] + 3.6 ATP [endoplasmic reticulum] + Insulin [endoplasmic reticulum] → 3.6 H+[endoplasmic reticulum] + 3.6 phosphate [endoplasmic reticulum] + 3.6 ADP [endoplasmic reticulum] + Insulin_Kar2ATPcplx [endoplasmic reticulum] | several | - | - | -
Insulin DSB ERAD misfold sec Kar2p complex | 4 H2O[endoplasmic reticulum] + 4 ATP [endoplasmic reticulum] + Insulin_DSB [endoplasmic reticulum] → 4 H+[endoplasmic reticulum] + 4 phosphate [endoplasmic reticulum] + 4 ADP [endoplasmic reticulum] + Insulin_DSB_misf [endoplasmic reticulum] | several | - | - | -
Insulin_DSB_s_COPII_normal_ERGL1A_sec_Sec12p_Sar1p_Sec23p_Sec24p_Erv29p_Bet1p_Bos1p_complex Pre budding complex forming for soluble proteins | H2O[endoplasmic reticulum] + GTP [endoplasmic reticulum] + Insulin_DSB [endoplasmic reticulum] → H+[endoplasmic reticulum] + GDP [endoplasmic reticulum] + phosphate [endoplasmic reticulum] + Insulin_DSB_COP_coated [endoplasmic reticulum] | several | - | - | -
Insulin_DSB_COPII_common_ERGLA_Sec12p_Sar1p_Sec23p_Sec24p_Erv29p COPII formation | Insulin_DSB_COP_coated [endoplasmic reticulum] → Insulin_DSB_COP_coated [cytoplasm] | several | - | - | -
Insulin_DSB_COPII_common_ERGLA_Ypt1p_Uso1p_bug1p_Bet3p_Bet5p_Trs20p_Trs23p_Trs31p_Trs33p COPII fusion | H2O [cytoplasm] + GTP [cytoplasm] + Insulin_DSB_COP_coated [cytoplasm] → H+ [cytoplasm] + phosphate [cytoplasm] + GDP [cytoplasm] + Insulin_DSB [Golgi] | several | - | - | -
Insulin Signal peptidase | H2O [cytoplasm] + Insulin_translocate_3 [cytoplasm] → Insulin [endoplasmic reticulum] + Insulin_sp [endoplasmic reticulum] | several | - | - | -
Insulin_export sp to cytosol | Insulin_sp [endoplasmic reticulum] → Insulin_sp [cytoplasm] | several | - | - | -
Insulin_DSB_Survaliancecplx formation of misfoled protein_Yos9p_Hrd1p_Hrd3p | 8 Ubiquitin for Transfer [cytoplasm] + Insulin_DSB_misf_G5 [endoplasmic reticulum] → 8 Ubiquitin [cytoplasm] + Insulin_DSB_misf_G6 [cytoplasm] | several | - | - | -
Insulin DSB mature HDSVI Arf1p Pep12p Swa2p Chc1p Clc1p Apl4p Apl2p Apm1p Aps1p | H2O [cytoplasm] + GTP [cytoplasm] + Insulin_DSB_mature [Golgi] → H+ [cytoplasm] + phosphate [cytoplasm] + GDP [cytoplasm] + Insulin_DSB_mature [cell envelope] | several | - | - | -
Insulin DSB mature HDSVII Vps1p Chc1p Clc1p | H2O [cytoplasm] + GTP [cytoplasm] + Insulin_DSB_mature [cell envelope] → H+ [cytoplasm] + phosphate [cytoplasm] + GDP [cytoplasm] + Insulin_folding [extracellular] | several | - | - | -
NADH:ferricytochrome-b5 oxidoreductase | NADH [cytoplasm] + 2 ferricytochrome b5 [mitochondrion] → H+ [mitochondrion] + NAD [mitochondrion] + 2 ferrocytochrome b5 [mitochondrion] | several | - | KLMA_40343 | -
NADH:ferricytochrome-b5 oxidoreductase | H+ [mitochondrion] + NAD [mitochondrion] + 2 ferrocytochrome b5 [mitochondrion] → NADH [cytoplasm] + 2 ferricytochrome b5 [mitochondrion] | several | - | KLMA_40343 | -
NADH:ferricytochrome-b5 oxidoreductase | NADH [cytoplasm] + 2 ferricytochrome b5 [mitochondrion] → H+ [mitochondrion] + NAD [mitochondrion] + 2 ferrocytochrome b5 [mitochondrion] | several | - | KLMA_20468 | -
NADH:ferricytochrome-b5 oxidoreductase | H+ [mitochondrion] + NAD [mitochondrion] + 2 ferrocytochrome b5 [mitochondrion] → NADH [cytoplasm] + 2 ferricytochrome b5 [mitochondrion] | several | - | KLMA_20468 | -
NADH:ferricytochrome-b5 oxidoreductase | NADH [cytoplasm] + 2 ferricytochrome b5 [mitochondrion] → H+ [mitochondrion] + NAD [mitochondrion] + 2 ferrocytochrome b5 [mitochondrion] | several | - | KLMA_70262 | -
NADH:ferricytochrome-b5 oxidoreductase | H+ [mitochondrion] + NAD [mitochondrion] + 2 ferrocytochrome b5 [mitochondrion] → NADH [cytoplasm] + 2 ferricytochrome b5 [mitochondrion] | several | - | KLMA_70262 | -
4 ferrocytochrome c[m]+6 H+[m]+oxygen[m]=>4 ferricytochrome c[m]+6 H+[c]+2 H2O[m] | 6 H+ [mitochondrion] + 4 ferrocytochrome c [mitochondrion] + oxygen [mitochondrion] → 6 H+ [cytoplasm] + 2 H2O [mitochondrion] + 4 ferricytochrome c [mitochondrion] | several | - | KLMA_20798 | -
2 ferricytochrome c[m]+1.5 H+[m]+ubiquinol-6[m]=>2 ferrocytochrome c[m]+1.5 H+[c]+ubiquinone-6[m] | 1.5 H+ [mitochondrion] + ubiquinol-6 [mitochondrion] + 2 ferricytochrome c [mitochondrion] → 1.5 H+ [cytoplasm] + ubiquinone-6 [mitochondrion] + 2 ferrocytochrome c [mitochondrion] | several | - | KLMA_90003 | -
4 ferrocytochrome c[m]+6 H+[m]+oxygen[m]=>4 ferricytochrome c[m]+6 H+[c]+2 H2O[m] | 6 H+ [mitochondrion] + 4 ferrocytochrome c [mitochondrion] + oxygen [mitochondrion] → 6 H+ [cytoplasm] + 2 H2O [mitochondrion] + 4 ferricytochrome c [mitochondrion] | several | - | KLMA_90009 | -
2 ferricytochrome c[m]+1.5 H+[m]+ubiquinol-6[m]=>2 ferrocytochrome c[m]+1.5 H+[c]+ubiquinone-6[m] | 1.5 H+ [mitochondrion] + ubiquinol-6 [mitochondrion] + 2 ferricytochrome c [mitochondrion] → 1.5 H+ [cytoplasm] + ubiquinone-6 [mitochondrion] + 2 ferrocytochrome c [mitochondrion] | several | - | KLMA_30267 | -
4 ferrocytochrome c[m]+6 H+[m]+oxygen[m]=>4 ferricytochrome c[m]+6 H+[c]+2 H2O[m] | 6 H+ [mitochondrion] + 4 ferrocytochrome c [mitochondrion] + oxygen [mitochondrion] → 6 H+ [cytoplasm] + 2 H2O [mitochondrion] + 4 ferricytochrome c [mitochondrion] | several | - | KLMA_70307 | -
4 ferrocytochrome c[m]+6 H+[m]+oxygen[m]=>4 ferricytochrome c[m]+6 H+[c]+2 H2O[m] | 6 H+ [mitochondrion] + 4 ferrocytochrome c [mitochondrion] + oxygen [mitochondrion] → 6 H+ [cytoplasm] + 2 H2O [mitochondrion] + 4 ferricytochrome c [mitochondrion] | several | - | KLMA_90002 | -
4 ferrocytochrome c[m]+6 H+[m]+oxygen[m]=>4 ferricytochrome c[m]+6 H+[c]+2 H2O[m] | 6 H+ [mitochondrion] + 4 ferrocytochrome c [mitochondrion] + oxygen [mitochondrion] → 6 H+ [cytoplasm] + 2 H2O [mitochondrion] + 4 ferricytochrome c [mitochondrion] | several | - | KLMA_90011 | -
4 ferrocytochrome c[m]+6 H+[m]+oxygen[m]=>4 ferricytochrome c[m]+6 H+[c]+2 H2O[m] | 6 H+ [mitochondrion] + 4 ferrocytochrome c [mitochondrion] + oxygen [mitochondrion] → 6 H+ [cytoplasm] + 2 H2O [mitochondrion] + 4 ferricytochrome c [mitochondrion] | several | - | KLMA_80159 | -
4 ferrocytochrome c[m]+6 H+[m]+oxygen[m]=>4 ferricytochrome c[m]+6 H+[c]+2 H2O[m] | 6 H+ [mitochondrion] + 4 ferrocytochrome c [mitochondrion] + oxygen [mitochondrion] → 6 H+ [cytoplasm] + 2 H2O [mitochondrion] + 4 ferricytochrome c [mitochondrion] | several | - | KLMA_80322 | -
4 ferrocytochrome c[m]+6 H+[m]+oxygen[m]=>4 ferricytochrome c[m]+6 H+[c]+2 H2O[m] | 6 H+ [mitochondrion] + 4 ferrocytochrome c [mitochondrion] + oxygen [mitochondrion] → 6 H+ [cytoplasm] + 2 H2O [mitochondrion] + 4 ferricytochrome c [mitochondrion] | several | - | KLMA_40468 | -
4 ferrocytochrome c[m]+6 H+[m]+oxygen[m]=>4 ferricytochrome c[m]+6 H+[c]+2 H2O[m] | 6 H+ [mitochondrion] + 4 ferrocytochrome c [mitochondrion] + oxygen [mitochondrion] → 6 H+ [cytoplasm] + 2 H2O [mitochondrion] + 4 ferricytochrome c [mitochondrion] | several | - | KLMA_40467 | -
4 ferrocytochrome c[m]+6 H+[m]+oxygen[m]=>4 ferricytochrome c[m]+6 H+[c]+2 H2O[m] | 6 H+ [mitochondrion] + 4 ferrocytochrome c [mitochondrion] + oxygen [mitochondrion] → 6 H+ [cytoplasm] + 2 H2O [mitochondrion] + 4 ferricytochrome c [mitochondrion] | several | - | KLMA_40511 | -
4 ferrocytochrome c[m]+6 H+[m]+oxygen[m]=>4 ferricytochrome c[m]+6 H+[c]+2 H2O[m] | 6 H+ [mitochondrion] + 4 ferrocytochrome c [mitochondrion] + oxygen [mitochondrion] → 6 H+ [cytoplasm] + 2 H2O [mitochondrion] + 4 ferricytochrome c [mitochondrion] | several | - | KLMA_60198 | -
Acetyl-CoA:carbon-dioxide ligase (ADP-forming) | acetyl-CoA [cytoplasm] + carboxybiotin-carboxyl-carrier protein [mitochondrion] → malonyl-CoA [mitochondrion] + holo-[carboxylase] [mitochondrion] | several | - | KLMA_60469 | -
Acetyl-CoA:carbon-dioxide ligase (ADP-forming) | malonyl-CoA [mitochondrion] + holo-[carboxylase] [mitochondrion] → acetyl-CoA [cytoplasm] + carboxybiotin-carboxyl-carrier protein [mitochondrion] | several | - | KLMA_60469 | -
acetyl-CoA:3-methyl-2-oxobutanoate C-acetyltransferase (thioester-hydrolysing, carboxymethyl-forming); | acetyl-CoA [cytoplasm] + H2O [cytoplasm] + 3-methyl-2-oxobutanoate [cytoplasm] → CoA [cytoplasm] + 2-isopropylmalate [cytoplasm] + H+ [extracellular] | several | - | KLMA_50402 | -
diffusion: 2-isopropylmalate [m]<=>[c] | 2-isopropylmalate [cytoplasm] → 2-isopropylmalate [mitochondrion] | several | - | KLMA_60040 | -
diffusion: 2-isopropylmalate [m]<=>[c] | 2-isopropylmalate [mitochondrion] → 2-isopropylmalate [cytoplasm] | several | - | KLMA_60040 | -
diffusion: 2-isopropylmalate[c]<=>[e] | 2-isopropylmalate [cytoplasm] ⇌ 2-isopropylmalate [extracellular] | several | - | - | -
diffusion: 2-isopropylmalate [m]=>[c] | 2-isopropylmalate [mitochondrion] → 2-isopropylmalate [cytoplasm] | several | - | KLMA_30208 | -
acetyl-CoA:3-methyl-2-oxobutanoate C-acetyltransferase (thioester-hydrolysing, carboxymethyl-forming); | acetyl-CoA [cytoplasm] + H2O [cytoplasm] + 3-methyl-2-oxobutanoate [cytoplasm] → CoA [cytoplasm] + 2-isopropylmalate [cytoplasm] + H+ [extracellular] | several | - | KLMA_60226 | -
active diffusion: 4-aminobenzoate [c]=>[e] | ATP [cytoplasm] + H2O [cytoplasm] + 4-aminobenzoate [cytoplasm] → H+ [cytoplasm] + ADP [cytoplasm] + phosphate [cytoplasm] + 4-aminobenzoate [extracellular] | several | - | - | -
diffusion: 4-aminobenzoate [e]<=>[c] | 4-aminobenzoate [extracellular] → 4-aminobenzoate [cytoplasm] | several | - | KLMA_20691 | -
diffusion: 4-aminobenzoate [e]<=>[c] | 4-aminobenzoate [cytoplasm] → 4-aminobenzoate [extracellular] | several | - | KLMA_20691 | -
diffusion: 4-aminobenzoate [e]<=>[c] | 4-aminobenzoate [extracellular] → 4-aminobenzoate [cytoplasm] | several | - | KLMA_60040 | -
diffusion: 4-aminobenzoate [e]<=>[c] | 4-aminobenzoate [cytoplasm] → 4-aminobenzoate [extracellular] | several | - | KLMA_60040 | -
diffusion: 4-aminobenzoate [e]<=>[c] | 4-aminobenzoate [extracellular] → 4-aminobenzoate [cytoplasm] | several | - | KLMA_20459 | -
diffusion: 4-aminobenzoate [e]<=>[c] | 4-aminobenzoate [cytoplasm] → 4-aminobenzoate [extracellular] | several | - | KLMA_20459 | -
diffusion: 4-aminobenzoate [e]<=>[c] | 4-aminobenzoate [extracellular] → 4-aminobenzoate [cytoplasm] | several | - | KLMA_80367 | -
diffusion: 4-aminobenzoate [e]<=>[c] | 4-aminobenzoate [cytoplasm] → 4-aminobenzoate [extracellular] | several | - | KLMA_80367 | -
diffusion: 4-aminobenzoate [e]<=>[c] | 4-aminobenzoate [extracellular] → 4-aminobenzoate [cytoplasm] | several | - | KLMA_50592 | -
diffusion: 4-aminobenzoate [e]<=>[c] | 4-aminobenzoate [cytoplasm] → 4-aminobenzoate [extracellular] | several | - | KLMA_50592 | -
diffusion: 4-aminobenzoate [e]<=>[c] | 4-aminobenzoate [extracellular] → 4-aminobenzoate [cytoplasm] | several | - | KLMA_10712 | -
diffusion: 4-aminobenzoate [e]<=>[c] | 4-aminobenzoate [cytoplasm] → 4-aminobenzoate [extracellular] | several | - | KLMA_10712 | -
diffusion: 4-aminobenzoate [e]<=>[c] | 4-aminobenzoate [extracellular] → 4-aminobenzoate [cytoplasm] | several | - | KLMA_50274 | -
diffusion: 4-aminobenzoate [e]<=>[c] | 4-aminobenzoate [cytoplasm] → 4-aminobenzoate [extracellular] | several | - | KLMA_50274 | -
active diffusion: adenosine [c]=>[e] | ATP [cytoplasm] + H2O [cytoplasm] + adenosine [cytoplasm] → H+ [cytoplasm] + ADP [cytoplasm] + phosphate [cytoplasm] + adenosine [extracellular] | several | - | KLMA_20471 | -
active diffusion: adenosine [e]=>[c] | ATP [cytoplasm] + H2O [cytoplasm] + adenosine [extracellular] → H+ [cytoplasm] + ADP [cytoplasm] + phosphate [cytoplasm] + adenosine [cytoplasm] | several | - | KLMA_10655 | -
active diffusion: adenosine [c]=>[e] | ATP [cytoplasm] + H2O [cytoplasm] + adenosine [cytoplasm] → H+ [cytoplasm] + ADP [cytoplasm] + phosphate [cytoplasm] + adenosine [extracellular] | several | - | KLMA_10655 | -
active diffusion: adenosine [e]=>[c] | ATP [cytoplasm] + H2O [cytoplasm] + adenosine [extracellular] → H+ [cytoplasm] + ADP [cytoplasm] + phosphate [cytoplasm] + adenosine [cytoplasm] | several | - | KLMA_40244 | -
active diffusion: adenosine [c]=>[e] | ATP [cytoplasm] + H2O [cytoplasm] + adenosine [cytoplasm] → H+ [cytoplasm] + ADP [cytoplasm] + phosphate [cytoplasm] + adenosine [extracellular] | several | - | KLMA_40244 | -
active diffusion: adenosine [e]=>[c] | ATP [cytoplasm] + H2O [cytoplasm] + adenosine [extracellular] → H+ [cytoplasm] + ADP [cytoplasm] + phosphate [cytoplasm] + adenosine [cytoplasm] | several | - | KLMA_40245 | -
active diffusion: adenosine [c]=>[e] | ATP [cytoplasm] + H2O [cytoplasm] + adenosine [cytoplasm] → H+ [cytoplasm] + ADP [cytoplasm] + phosphate [cytoplasm] + adenosine [extracellular] | several | - | KLMA_40245 | -
active diffusion: adenosine [e]=>[c] | ATP [cytoplasm] + H2O [cytoplasm] + adenosine [extracellular] → H+ [cytoplasm] + ADP [cytoplasm] + phosphate [cytoplasm] + adenosine [cytoplasm] | several | - | KLMA_10653 | -
active diffusion: adenosine [c]=>[e] | ATP [cytoplasm] + H2O [cytoplasm] + adenosine [cytoplasm] → H+ [cytoplasm] + ADP [cytoplasm] + phosphate [cytoplasm] + adenosine [extracellular] | several | - | KLMA_10653 | -
antiport: adenosine vs H+ [c]<=>[e] | H+ [cytoplasm] + adenosine [extracellular] → adenosine [cytoplasm] + H+ [extracellular] | several | - | KLMA_30001 | -
antiport: adenosine vs H+ [c]<=>[e] | adenosine [cytoplasm] + H+ [extracellular] → H+ [cytoplasm] + adenosine [extracellular] | several | - | KLMA_30001 | -
antiport: adenosine vs H+ [c]<=>[e] | H+ [cytoplasm] + adenosine [extracellular] → adenosine [cytoplasm] + H+ [extracellular] | several | - | KLMA_50001 | -
antiport: adenosine vs H+ [c]<=>[e] | adenosine [cytoplasm] + H+ [extracellular] → H+ [cytoplasm] + adenosine [extracellular] | several | - | KLMA_50001 | -
antiport: adenosine vs H+ [c]<=>[e] | H+ [cytoplasm] + adenosine [extracellular] → adenosine [cytoplasm] + H+ [extracellular] | several | - | KLMA_50327 | -
antiport: adenosine vs H+ [c]<=>[e] | adenosine [cytoplasm] + H+ [extracellular] → H+ [cytoplasm] + adenosine [extracellular] | several | - | KLMA_50327 | -
antiport: adenosine vs H+ [c]<=>[e] | H+ [cytoplasm] + adenosine [extracellular] → adenosine [cytoplasm] + H+ [extracellular] | several | - | KLMA_60558 | -
antiport: adenosine vs H+ [c]<=>[e] | adenosine [cytoplasm] + H+ [extracellular] → H+ [cytoplasm] + adenosine [extracellular] | several | - | KLMA_60558 | -
antiport: adenosine vs H+ [c]<=>[e] | H+ [cytoplasm] + adenosine [extracellular] → adenosine [cytoplasm] + H+ [extracellular] | several | - | KLMA_70001 | -
antiport: adenosine vs H+ [c]<=>[e] | adenosine [cytoplasm] + H+ [extracellular] → H+ [cytoplasm] + adenosine [extracellular] | several | - | KLMA_70001 | -
antiport: adenosine vs H+ [c]<=>[e] | H+ [cytoplasm] + adenosine [extracellular] → adenosine [cytoplasm] + H+ [extracellular] | several | - | KLMA_50233 | -
antiport: adenosine vs H+ [c]<=>[e] | adenosine [cytoplasm] + H+ [extracellular] → H+ [cytoplasm] + adenosine [extracellular] | several | - | KLMA_50233 | -
antiport: adenosine vs H+ [c]<=>[e] | H+ [cytoplasm] + adenosine [extracellular] → adenosine [cytoplasm] + H+ [extracellular] | several | - | KLMA_30276 | -
antiport: adenosine vs H+ [c]<=>[e] | adenosine [cytoplasm] + H+ [extracellular] → H+ [cytoplasm] + adenosine [extracellular] | several | - | KLMA_30276 | -
antiport: adenosine vs H+ [c]<=>[e] | H+ [cytoplasm] + adenosine [extracellular] → adenosine [cytoplasm] + H+ [extracellular] | several | - | KLMA_40096 | -
antiport: adenosine vs H+ [c]<=>[e] | adenosine [cytoplasm] + H+ [extracellular] → H+ [cytoplasm] + adenosine [extracellular] | several | - | KLMA_40096 | -
antiport: adenosine vs H+ [c]<=>[e] | H+ [cytoplasm] + adenosine [extracellular] → adenosine [cytoplasm] + H+ [extracellular] | several | - | KLMA_20544 | -
antiport: adenosine vs H+ [c]<=>[e] | adenosine [cytoplasm] + H+ [extracellular] → H+ [cytoplasm] + adenosine [extracellular] | several | - | KLMA_20544 | -
antiport: adenosine vs H+ [c]<=>[e] | H+ [cytoplasm] + adenosine [extracellular] → adenosine [cytoplasm] + H+ [extracellular] | several | - | KLMA_20151 | -
antiport: adenosine vs H+ [c]<=>[e] | adenosine [cytoplasm] + H+ [extracellular] → H+ [cytoplasm] + adenosine [extracellular] | several | - | KLMA_20151 | -
antiport: adenosine vs H+ [c]<=>[e] | H+ [cytoplasm] + adenosine [extracellular] → adenosine [cytoplasm] + H+ [extracellular] | several | - | KLMA_80174 | -
antiport: adenosine vs H+ [c]<=>[e] | adenosine [cytoplasm] + H+ [extracellular] → H+ [cytoplasm] + adenosine [extracellular] | several | - | KLMA_80174 | -
antiport: adenosine vs H+ [c]<=>[e] | H+ [cytoplasm] + adenosine [extracellular] → adenosine [cytoplasm] + H+ [extracellular] | several | - | KLMA_40084 | -
antiport: adenosine vs H+ [c]<=>[e] | adenosine [cytoplasm] + H+ [extracellular] → H+ [cytoplasm] + adenosine [extracellular] | several | - | KLMA_40084 | -
antiport: adenosine vs H+ [c]<=>[e] | H+ [cytoplasm] + adenosine [extracellular] → adenosine [cytoplasm] + H+ [extracellular] | several | - | KLMA_50139 | -
antiport: adenosine vs H+ [c]<=>[e] | adenosine [cytoplasm] + H+ [extracellular] → H+ [cytoplasm] + adenosine [extracellular] | several | - | KLMA_50139 | -
antiport: adenosine vs H+ [c]<=>[e] | H+ [cytoplasm] + adenosine [extracellular] → adenosine [cytoplasm] + H+ [extracellular] | several | - | KLMA_10519 | -
antiport: adenosine vs H+ [c]<=>[e] | adenosine [cytoplasm] + H+ [extracellular] → H+ [cytoplasm] + adenosine [extracellular] | several | - | KLMA_10519 | -
antiport: adenosine vs H+ [c]<=>[e] | H+ [cytoplasm] + adenosine [extracellular] → adenosine [cytoplasm] + H+ [extracellular] | several | - | KLMA_10008 | -
antiport: adenosine vs H+ [c]<=>[e] | adenosine [cytoplasm] + H+ [extracellular] → H+ [cytoplasm] + adenosine [extracellular] | several | - | KLMA_10008 | -
antiport: adenosine vs H+ [c]<=>[e] | H+ [cytoplasm] + adenosine [extracellular] → adenosine [cytoplasm] + H+ [extracellular] | several | - | KLMA_10010 | -
antiport: adenosine vs H+ [c]<=>[e] | adenosine [cytoplasm] + H+ [extracellular] → H+ [cytoplasm] + adenosine [extracellular] | several | - | KLMA_10010 | -
antiport: adenosine vs H+ [c]<=>[e] | H+ [cytoplasm] + adenosine [extracellular] → adenosine [cytoplasm] + H+ [extracellular] | several | - | KLMA_40087 | -
antiport: adenosine vs H+ [c]<=>[e] | adenosine [cytoplasm] + H+ [extracellular] → H+ [cytoplasm] + adenosine [extracellular] | several | - | KLMA_40087 | -
antiport: adenosine vs H+ [c]<=>[e] | H+ [cytoplasm] + adenosine [extracellular] → adenosine [cytoplasm] + H+ [extracellular] | several | - | KLMA_10789 | -
antiport: adenosine vs H+ [c]<=>[e] | adenosine [cytoplasm] + H+ [extracellular] → H+ [cytoplasm] + adenosine [extracellular] | several | - | KLMA_10789 | -
antiport: adenosine vs H+ [c]<=>[e] | H+ [cytoplasm] + adenosine [extracellular] → adenosine [cytoplasm] + H+ [extracellular] | several | - | KLMA_40627 | -
antiport: adenosine vs H+ [c]<=>[e] | adenosine [cytoplasm] + H+ [extracellular] → H+ [cytoplasm] + adenosine [extracellular] | several | - | KLMA_40627 | -
antiport: adenosine vs H+ [c]<=>[e] | H+ [cytoplasm] + adenosine [extracellular] → adenosine [cytoplasm] + H+ [extracellular] | several | - | KLMA_80071 | -
antiport: adenosine vs H+ [c]<=>[e] | adenosine [cytoplasm] + H+ [extracellular] → H+ [cytoplasm] + adenosine [extracellular] | several | - | KLMA_80071 | -
antiport: adenosine vs H+ [c]<=>[e] | H+ [cytoplasm] + adenosine [extracellular] → adenosine [cytoplasm] + H+ [extracellular] | several | - | KLMA_10009 | -
antiport: adenosine vs H+ [c]<=>[e] | adenosine [cytoplasm] + H+ [extracellular] → H+ [cytoplasm] + adenosine [extracellular] | several | - | KLMA_10009 | -
diffusion: adenosine [e]<=>[c] | adenosine [extracellular] → adenosine [cytoplasm] | several | - | KLMA_30234 | -
diffusion: adenosine [e]<=>[c] | adenosine [cytoplasm] → adenosine [extracellular] | several | - | KLMA_30234 | -
active diffusion: butanoic acid [c]=>[e] | ATP [cytoplasm] + H2O [cytoplasm] + butanoic acid [cytoplasm] → H+ [cytoplasm] + ADP [cytoplasm] + phosphate [cytoplasm] + butanoic acid [extracellular] | several | - | KLMA_20644 | -
diffusion: butanoic acid [e]<=>[c] | butanoic acid [extracellular] → butanoic acid [cytoplasm] | several | - | KLMA_20691 | -
active diffusion: butanoic acid [c]=>[e] | ATP [cytoplasm] + H2O [cytoplasm] + butanoic acid [cytoplasm] → H+ [cytoplasm] + ADP [cytoplasm] + phosphate [cytoplasm] + butanoic acid [extracellular] | several | - | KLMA_50118 | -
diffusion: butanoic acid [e]<=>[c] | butanoic acid [extracellular] → butanoic acid [cytoplasm] | several | - | KLMA_20459 | -
active diffusion: butanoic acid [c]=>[e] | ATP [cytoplasm] + H2O [cytoplasm] + butanoic acid [cytoplasm] → H+ [cytoplasm] + ADP [cytoplasm] + phosphate [cytoplasm] + butanoic acid [extracellular] | several | - | KLMA_70191 | -
diffusion: butanoic acid [e]<=>[c] | butanoic acid [extracellular] → butanoic acid [cytoplasm] | several | - | KLMA_80367 | -
active diffusion: butanoic acid [c]=>[e] | ATP [cytoplasm] + H2O [cytoplasm] + butanoic acid [cytoplasm] → H+ [cytoplasm] + ADP [cytoplasm] + phosphate [cytoplasm] + butanoic acid [extracellular] | several | - | KLMA_10710 | -
diffusion: butanoic acid [e]<=>[c] | butanoic acid [extracellular] → butanoic acid [cytoplasm] | several | - | KLMA_50592 | -
active diffusion: butanoic acid [c]=>[e] | ATP [cytoplasm] + H2O [cytoplasm] + butanoic acid [cytoplasm] → H+ [cytoplasm] + ADP [cytoplasm] + phosphate [cytoplasm] + butanoic acid [extracellular] | several | - | KLMA_50290 | -
diffusion: butanoic acid [e]<=>[c] | butanoic acid [extracellular] → butanoic acid [cytoplasm] | several | - | KLMA_10712 | -
diffusion: butanoic acid [e]<=>[c] | butanoic acid [cytoplasm] → butanoic acid [extracellular] | several | - | KLMA_20691 | -
diffusion: butanoic acid [e]<=>[c] | butanoic acid [extracellular] → butanoic acid [cytoplasm] | several | - | KLMA_50274 | -
diffusion: butanoic acid [e]<=>[c] | butanoic acid [cytoplasm] → butanoic acid [extracellular] | several | - | KLMA_20459 | -
diffusion: butanoic acid [e]<=>[c] | butanoic acid [cytoplasm] → butanoic acid [extracellular] | several | - | KLMA_80367 | -
diffusion: butanoic acid [e]<=>[c] | butanoic acid [cytoplasm] → butanoic acid [extracellular] | several | - | KLMA_50592 | -
diffusion: butanoic acid [e]<=>[c] | butanoic acid [cytoplasm] → butanoic acid [extracellular] | several | - | KLMA_10712 | -
diffusion: butanoic acid [e]<=>[c] | butanoic acid [cytoplasm] → butanoic acid [extracellular] | several | - | KLMA_50274 | -
active diffusion: D-glucitol [c]=>[e] | ATP [cytoplasm] + H2O [cytoplasm] + D-glucitol [cytoplasm] → H+ [cytoplasm] + ADP [cytoplasm] + phosphate [cytoplasm] + D-glucitol [extracellular] | several | - | KLMA_80322 | -
active diffusion: D-glucitol [e]=>[c] | ATP [cytoplasm] + H2O [cytoplasm] + D-glucitol [extracellular] → H+ [cytoplasm] + ADP [cytoplasm] + phosphate [cytoplasm] + D-glucitol [cytoplasm] | several | - | KLMA_10655 | -
active diffusion: D-glucitol [c]=>[e] | ATP [cytoplasm] + H2O [cytoplasm] + D-glucitol [cytoplasm] → H+ [cytoplasm] + ADP [cytoplasm] + phosphate [cytoplasm] + D-glucitol [extracellular] | several | - | KLMA_20424 | -
active diffusion: D-glucitol [e]=>[c] | ATP [cytoplasm] + H2O [cytoplasm] + D-glucitol [extracellular] → H+ [cytoplasm] + ADP [cytoplasm] + phosphate [cytoplasm] + D-glucitol [cytoplasm] | several | - | KLMA_40244 | -
active diffusion: D-glucitol [c]=>[e] | ATP [cytoplasm] + H2O [cytoplasm] + D-glucitol [cytoplasm] → H+ [cytoplasm] + ADP [cytoplasm] + phosphate [cytoplasm] + D-glucitol [extracellular] | several | - | KLMA_10811 | -
active diffusion: D-glucitol [e]=>[c] | ATP [cytoplasm] + H2O [cytoplasm] + D-glucitol [extracellular] → H+ [cytoplasm] + ADP [cytoplasm] + phosphate [cytoplasm] + D-glucitol [cytoplasm] | several | - | KLMA_40245 | -
active diffusion: D-glucitol [c]=>[e] | ATP [cytoplasm] + H2O [cytoplasm] + D-glucitol [cytoplasm] → H+ [cytoplasm] + ADP [cytoplasm] + phosphate [cytoplasm] + D-glucitol [extracellular] | several | - | KLMA_20093 | -
active diffusion: D-glucitol [e]=>[c] | ATP [cytoplasm] + H2O [cytoplasm] + D-glucitol [extracellular] → H+ [cytoplasm] + ADP [cytoplasm] + phosphate [cytoplasm] + D-glucitol [cytoplasm] | several | - | KLMA_10653 | -
active diffusion: D-glucitol [c]=>[e] | ATP [cytoplasm] + H2O [cytoplasm] + D-glucitol [cytoplasm] → H+ [cytoplasm] + ADP [cytoplasm] + phosphate [cytoplasm] + D-glucitol [extracellular] | several | - | KLMA_50087 | -
symport: D-glucitol, H+ [e]<=>[c] | H+ [extracellular] + D-glucitol [extracellular] → H+ [cytoplasm] + D-glucitol [cytoplasm] | several | - | KLMA_50362 | -
active diffusion: D-glucitol [c]=>[e] | ATP [cytoplasm] + H2O [cytoplasm] + D-glucitol [cytoplasm] → H+ [cytoplasm] + ADP [cytoplasm] + phosphate [cytoplasm] + D-glucitol [extracellular] | several | - | KLMA_10353 | -
symport: D-glucitol, H+ [e]<=>[c] | H+ [extracellular] + D-glucitol [extracellular] → H+ [cytoplasm] + D-glucitol [cytoplasm] | several | - | KLMA_20402 | -
active diffusion: D-glucitol [c]=>[e] | ATP [cytoplasm] + H2O [cytoplasm] + D-glucitol [cytoplasm] → H+ [cytoplasm] + ADP [cytoplasm] + phosphate [cytoplasm] + D-glucitol [extracellular] | several | - | KLMA_60294 | -
symport: D-glucitol, H+ [e]<=>[c] | H+ [extracellular] + D-glucitol [extracellular] → H+ [cytoplasm] + D-glucitol [cytoplasm] | several | - | KLMA_20580 | -
active diffusion: D-glucitol [c]=>[e] | ATP [cytoplasm] + H2O [cytoplasm] + D-glucitol [cytoplasm] → H+ [cytoplasm] + ADP [cytoplasm] + phosphate [cytoplasm] + D-glucitol [extracellular] | several | - | KLMA_50195 | -
symport: D-glucitol, H+ [e]<=>[c] | H+ [extracellular] + D-glucitol [extracellular] → H+ [cytoplasm] + D-glucitol [cytoplasm] | several | - | KLMA_70050 | -
active diffusion: D-glucitol [c]=>[e] | ATP [cytoplasm] + H2O [cytoplasm] + D-glucitol [cytoplasm] → H+ [cytoplasm] + ADP [cytoplasm] + phosphate [cytoplasm] + D-glucitol [extracellular] | several | - | KLMA_20731 | -
symport: D-glucitol, H+ [e]<=>[c] | H+ [extracellular] + D-glucitol [extracellular] → H+ [cytoplasm] + D-glucitol [cytoplasm] | several | - | KLMA_20830 | -
active diffusion: D-glucitol [c]=>[e] | ATP [cytoplasm] + H2O [cytoplasm] + D-glucitol [cytoplasm] → H+ [cytoplasm] + ADP [cytoplasm] + phosphate [cytoplasm] + D-glucitol [extracellular] | several | - | KLMA_70202 | -
symport: D-glucitol, H+ [e]<=>[c] | H+ [extracellular] + D-glucitol [extracellular] → H+ [cytoplasm] + D-glucitol [cytoplasm] | several | - | KLMA_30010 | -
active diffusion: D-glucitol [c]=>[e] | ATP [cytoplasm] + H2O [cytoplasm] + D-glucitol [cytoplasm] → H+ [cytoplasm] + ADP [cytoplasm] + phosphate [cytoplasm] + D-glucitol [extracellular] | several | - | KLMA_40309 | -
symport: D-glucitol, H+ [e]<=>[c] | H+ [extracellular] + D-glucitol [extracellular] → H+ [cytoplasm] + D-glucitol [cytoplasm] | several | - | KLMA_30728 | -
active diffusion: D-glucitol [c]=>[e] | ATP [cytoplasm] + H2O [cytoplasm] + D-glucitol [cytoplasm] → H+ [cytoplasm] + ADP [cytoplasm] + phosphate [cytoplasm] + D-glucitol [extracellular] | several | - | KLMA_30456 | -
symport: D-glucitol, H+ [e]<=>[c] | H+ [extracellular] + D-glucitol [extracellular] → H+ [cytoplasm] + D-glucitol [cytoplasm] | several | - | KLMA_80005 | -
active diffusion: D-glucitol [c]=>[e] | ATP [cytoplasm] + H2O [cytoplasm] + D-glucitol [cytoplasm] → H+ [cytoplasm] + ADP [cytoplasm] + phosphate [cytoplasm] + D-glucitol [extracellular] | several | - | KLMA_40459 | -
symport: D-glucitol, H+ [e]<=>[c] | H+ [extracellular] + D-glucitol [extracellular] → H+ [cytoplasm] + D-glucitol [cytoplasm] | several | - | KLMA_20638 | -
active diffusion: D-glucitol [c]=>[e] | ATP [cytoplasm] + H2O [cytoplasm] + D-glucitol [cytoplasm] → H+ [cytoplasm] + ADP [cytoplasm] + phosphate [cytoplasm] + D-glucitol [extracellular] | several | - | KLMA_40511 | -
symport: D-glucitol, H+ [e]<=>[c] | H+ [extracellular] + D-glucitol [extracellular] → H+ [cytoplasm] + D-glucitol [cytoplasm] | several | - | KLMA_50363 | -
active diffusion: D-glucitol [c]=>[e] | ATP [cytoplasm] + H2O [cytoplasm] + D-glucitol [cytoplasm] → H+ [cytoplasm] + ADP [cytoplasm] + phosphate [cytoplasm] + D-glucitol [extracellular] | several | - | KLMA_60198 | -
symport: D-glucitol, H+ [e]<=>[c] | H+ [extracellular] + D-glucitol [extracellular] → H+ [cytoplasm] + D-glucitol [cytoplasm] | several | - | KLMA_10545 | -
active diffusion: D-glucitol [c]=>[e] | ATP [cytoplasm] + H2O [cytoplasm] + D-glucitol [cytoplasm] → H+ [cytoplasm] + ADP [cytoplasm] + phosphate [cytoplasm] + D-glucitol [extracellular] | several | - | KLMA_70295 | -
symport: D-glucitol, H+ [e]<=>[c] | H+ [extracellular] + D-glucitol [extracellular] → H+ [cytoplasm] + D-glucitol [cytoplasm] | several | - | KLMA_50364 | -
active diffusion: D-glucitol [c]=>[e] | ATP [cytoplasm] + H2O [cytoplasm] + D-glucitol [cytoplasm] → H+ [cytoplasm] + ADP [cytoplasm] + phosphate [cytoplasm] + D-glucitol [extracellular] | several | - | KLMA_20626 | -
symport: D-glucitol, H+ [e]<=>[c] | H+ [extracellular] + D-glucitol [extracellular] → H+ [cytoplasm] + D-glucitol [cytoplasm] | several | - | KLMA_60507 | -
active diffusion: D-glucitol [c]=>[e] | ATP [cytoplasm] + H2O [cytoplasm] + D-glucitol [cytoplasm] → H+ [cytoplasm] + ADP [cytoplasm] + phosphate [cytoplasm] + D-glucitol [extracellular] | several | - | KLMA_20193 | -
symport: D-glucitol, H+ [e]<=>[c] | H+ [extracellular] + D-glucitol [extracellular] → H+ [cytoplasm] + D-glucitol [cytoplasm] | several | - | KLMA_30607 | -
active diffusion: D-glucitol [c]=>[e] | ATP [cytoplasm] + H2O [cytoplasm] + D-glucitol [cytoplasm] → H+ [cytoplasm] + ADP [cytoplasm] + phosphate [cytoplasm] + D-glucitol [extracellular] | several | - | KLMA_80337 | -
symport: D-glucitol, H+ [e]<=>[c] | H+ [extracellular] + D-glucitol [extracellular] → H+ [cytoplasm] + D-glucitol [cytoplasm] | several | - | KLMA_60180 | -
active diffusion: D-glucitol [c]=>[e] | ATP [cytoplasm] + H2O [cytoplasm] + D-glucitol [cytoplasm] → H+ [cytoplasm] + ADP [cytoplasm] + phosphate [cytoplasm] + D-glucitol [extracellular] | several | - | KLMA_50550 | -
symport: D-glucitol, H+ [e]<=>[c] | H+ [extracellular] + D-glucitol [extracellular] → H+ [cytoplasm] + D-glucitol [cytoplasm] | several | - | KLMA_70145 | -
symport: D-glucitol, H+ [e]<=>[c] | H+ [cytoplasm] + D-glucitol [cytoplasm] → H+ [extracellular] + D-glucitol [extracellular] | several | - | KLMA_50362 | -
symport: D-glucitol, H+ [e]<=>[c] | H+ [extracellular] + D-glucitol [extracellular] → H+ [cytoplasm] + D-glucitol [cytoplasm] | several | - | KLMA_80101 | -
symport: D-glucitol, H+ [e]<=>[c] | H+ [cytoplasm] + D-glucitol [cytoplasm] → H+ [extracellular] + D-glucitol [extracellular] | several | - | KLMA_20402 | -
symport: D-glucitol, H+ [e]<=>[c] | H+ [extracellular] + D-glucitol [extracellular] → H+ [cytoplasm] + D-glucitol [cytoplasm] | several | - | KLMA_10546 | -
symport: D-glucitol, H+ [e]<=>[c] | H+ [cytoplasm] + D-glucitol [cytoplasm] → H+ [extracellular] + D-glucitol [extracellular] | several | - | KLMA_20580 | -
symport: D-glucitol, H+ [e]<=>[c] | H+ [extracellular] + D-glucitol [extracellular] → H+ [cytoplasm] + D-glucitol [cytoplasm] | several | - | KLMA_10547 | -
symport: D-glucitol, H+ [e]<=>[c] | H+ [cytoplasm] + D-glucitol [cytoplasm] → H+ [extracellular] + D-glucitol [extracellular] | several | - | KLMA_70050 | -
symport: D-glucitol, H+ [e]<=>[c] | H+ [extracellular] + D-glucitol [extracellular] → H+ [cytoplasm] + D-glucitol [cytoplasm] | several | - | KLMA_50032 | -
symport: D-glucitol, H+ [e]<=>[c] | H+ [cytoplasm] + D-glucitol [cytoplasm] → H+ [extracellular] + D-glucitol [extracellular] | several | - | KLMA_20830 | -
symport: D-glucitol, H+ [e]<=>[c] | H+ [extracellular] + D-glucitol [extracellular] → H+ [cytoplasm] + D-glucitol [cytoplasm] | several | - | KLMA_80389 | -
symport: D-glucitol, H+ [e]<=>[c] | H+ [cytoplasm] + D-glucitol [cytoplasm] → H+ [extracellular] + D-glucitol [extracellular] | several | - | KLMA_30010 | -
symport: D-glucitol, H+ [e]<=>[c] | H+ [extracellular] + D-glucitol [extracellular] → H+ [cytoplasm] + D-glucitol [cytoplasm] | several | - | KLMA_70003 | -
symport: D-glucitol, H+ [e]<=>[c] | H+ [cytoplasm] + D-glucitol [cytoplasm] → H+ [extracellular] + D-glucitol [extracellular] | several | - | KLMA_30728 | -
symport: D-glucitol, H+ [e]<=>[c] | H+ [extracellular] + D-glucitol [extracellular] → H+ [cytoplasm] + D-glucitol [cytoplasm] | several | - | KLMA_80273 | -
symport: D-glucitol, H+ [e]<=>[c] | H+ [cytoplasm] + D-glucitol [cytoplasm] → H+ [extracellular] + D-glucitol [extracellular] | several | - | KLMA_80005 | -
symport: D-glucitol, H+ [e]<=>[c] | H+ [extracellular] + D-glucitol [extracellular] → H+ [cytoplasm] + D-glucitol [cytoplasm] | several | - | KLMA_50360 | -
symport: D-glucitol, H+ [e]<=>[c] | H+ [cytoplasm] + D-glucitol [cytoplasm] → H+ [extracellular] + D-glucitol [extracellular] | several | - | KLMA_20638 | -
symport: D-glucitol, H+ [e]<=>[c] | H+ [extracellular] + D-glucitol [extracellular] → H+ [cytoplasm] + D-glucitol [cytoplasm] | several | - | KLMA_50361 | -
symport: D-glucitol, H+ [e]<=>[c] | H+ [cytoplasm] + D-glucitol [cytoplasm] → H+ [extracellular] + D-glucitol [extracellular] | several | - | KLMA_50363 | -
antiport: D-glucitol vs H+ [e]<=>[c] | H+ [cytoplasm] + D-glucitol [extracellular] → D-glucitol [cytoplasm] + H+ [extracellular] | several | - | KLMA_30001 | -
symport: D-glucitol, H+ [e]<=>[c] | H+ [cytoplasm] + D-glucitol [cytoplasm] → H+ [extracellular] + D-glucitol [extracellular] | several | - | KLMA_10545 | -
antiport: D-glucitol vs H+ [e]<=>[c] | H+ [cytoplasm] + D-glucitol [extracellular] → D-glucitol [cytoplasm] + H+ [extracellular] | several | - | KLMA_50001 | -
symport: D-glucitol, H+ [e]<=>[c] | H+ [cytoplasm] + D-glucitol [cytoplasm] → H+ [extracellular] + D-glucitol [extracellular] | several | - | KLMA_50364 | -
antiport: D-glucitol vs H+ [e]<=>[c] | H+ [cytoplasm] + D-glucitol [extracellular] → D-glucitol [cytoplasm] + H+ [extracellular] | several | - | KLMA_50327 | -
symport: D-glucitol, H+ [e]<=>[c] | H+ [cytoplasm] + D-glucitol [cytoplasm] → H+ [extracellular] + D-glucitol [extracellular] | several | - | KLMA_60507 | -
antiport: D-glucitol vs H+ [e]<=>[c] | H+ [cytoplasm] + D-glucitol [extracellular] → D-glucitol [cytoplasm] + H+ [extracellular] | several | - | KLMA_60558 | -
symport: D-glucitol, H+ [e]<=>[c] | H+ [cytoplasm] + D-glucitol [cytoplasm] → H+ [extracellular] + D-glucitol [extracellular] | several | - | KLMA_30607 | -
antiport: D-glucitol vs H+ [e]<=>[c] | H+ [cytoplasm] + D-glucitol [extracellular] → D-glucitol [cytoplasm] + H+ [extracellular] | several | - | KLMA_70001 | -
symport: D-glucitol, H+ [e]<=>[c] | H+ [cytoplasm] + D-glucitol [cytoplasm] → H+ [extracellular] + D-glucitol [extracellular] | several | - | KLMA_60180 | -
antiport: D-glucitol vs H+ [e]<=>[c] | H+ [cytoplasm] + D-glucitol [extracellular] → D-glucitol [cytoplasm] + H+ [extracellular] | several | - | KLMA_50233 | -
symport: D-glucitol, H+ [e]<=>[c] | H+ [cytoplasm] + D-glucitol [cytoplasm] → H+ [extracellular] + D-glucitol [extracellular] | several | - | KLMA_70145 | -
antiport: D-glucitol vs H+ [e]<=>[c] | H+ [cytoplasm] + D-glucitol [extracellular] → D-glucitol [cytoplasm] + H+ [extracellular] | several | - | KLMA_30276 | -
symport: D-glucitol, H+ [e]<=>[c] | H+ [cytoplasm] + D-glucitol [cytoplasm] → H+ [extracellular] + D-glucitol [extracellular] | several | - | KLMA_80101 | -
antiport: D-glucitol vs H+ [e]<=>[c] | H+ [cytoplasm] + D-glucitol [extracellular] → D-glucitol [cytoplasm] + H+ [extracellular] | several | - | KLMA_40096 | -
symport: D-glucitol, H+ [e]<=>[c] | H+ [cytoplasm] + D-glucitol [cytoplasm] → H+ [extracellular] + D-glucitol [extracellular] | several | - | KLMA_10546 | -
antiport: D-glucitol vs H+ [e]<=>[c] | H+ [cytoplasm] + D-glucitol [extracellular] → D-glucitol [cytoplasm] + H+ [extracellular] | several | - | KLMA_20544 | -
symport: D-glucitol, H+ [e]<=>[c] | H+ [cytoplasm] + D-glucitol [cytoplasm] → H+ [extracellular] + D-glucitol [extracellular] | several | - | KLMA_10547 | -
antiport: D-glucitol vs H+ [e]<=>[c] | H+ [cytoplasm] + D-glucitol [extracellular] → D-glucitol [cytoplasm] + H+ [extracellular] | several | - | KLMA_20151 | -
symport: D-glucitol, H+ [e]<=>[c] | H+ [cytoplasm] + D-glucitol [cytoplasm] → H+ [extracellular] + D-glucitol [extracellular] | several | - | KLMA_50032 | -